reconA (resendislab/Modeling_Heterogeneity_Cancer_Metabolism_MICOM): Glutathione metabolism
Organism: Homo sapiens
3 reactions and 4 genes.

reaction | equation | compartment | EC | gene rule | PMID
glutathione peroxidase, mitochondria | hydrogen peroxide + 2 glutathionate(1-) -> 2 H2O + glutathione disulfide(2-) | mitochondrion | 1.11.1.9 | GPX1 [HGNC:4553] or GPX4 [HGNC:4556] or PRDX3 [HGNC:9354] | 12427732
glutathione:NAD+ oxidoreductase Glutamate metabolism EC:1.8.1.7 | NAD(1-) + 2 glutathionate(1-) <-> H+ + NADH(2-) + glutathione disulfide(2-) | mitochondrion | 1.8.1.7 | GSR [HGNC:4623] | 10781871, 12821209, 237878, 31912, 4380255, 8981046, 9621574
glutathione:NAD+ oxidoreductase Glutamate metabolism EC:1.8.1.7 | NAD(1-) + 2 glutathionate(1-) <-> H+ + NADH(2-) + glutathione disulfide(2-) | cytoplasm | 1.8.1.7 | GSR [HGNC:4623] | 10781871, 12821209, 237878, 31912, 4380255, 8981046, 9621574

Genes: GPX1, GPX4, PRDX3, GSR